Alternate Carbon and Nitrogen source, Nucleotide Metabolism in an organism or community that the file does not name
Subsystem of P2_D5 (Mvgnu/glyclact), a genome-scale metabolic model of an organism or community that the file does not name. It holds 3 reactions and 2 genes.
The model file names no subsystems; reactions are grouped by the subsystem or pathway that their identifiers have in BiGG, VMH, KEGG or MetaCyc, so a group may be only a fragment of its pathway.

1. Urate oxidase (URO_c), EC 1.7.3.3
   H2O + O2 + Urate -> 5-Hydroxyisourate + Hydrogen peroxide + H+  (cytosol)
   Genes: NAIGPMMC_03262

2. Hydroxyisourate hydrolase (HIUH_c), EC 3.5.2.17
   5-Hydroxyisourate + H2O <-> 5-Hydroxy-2-oxo-4-ureido-2,5-dihydro-1H-imidazole-5-carboxylate  (cytosol)
   Genes: NAIGPMMC_01221

3. 5-Hydroxy-2-oxo-4-ureido-2,5-dihydro-1H-imidazole-5-carboxylate decarboxylase, spontaneous (5HPUDICDC_c)
   5-Hydroxy-2-oxo-4-ureido-2,5-dihydro-1H-imidazole-5-carboxylate + H+ -> Allantoin + CO2  (cytosol)